MAG1 (Sahak212/metabolic_models): Reactions with no subsystem (part 1 of 2)
Organism: an organism or community that the file does not name
317 reactions and 39 genes.

1. choline transport via ABC system (rxn05159_c0)
   H2O [cytosol] + ATP [cytosol] + Choline [extracellular space] -> H+ [cytosol] + ADP [cytosol] + Phosphate [cytosol] + Choline [cytosol]
   Genes: gnl_Prokka_MAG1_2_343070_344260 or gnl_Prokka_MAG1_2_345329_346093

2. putrescine transport via ABC system (rxn05163_c0), EC 3.6.3.31
   H2O [cytosol] + ATP [cytosol] + Putrescine [extracellular space] -> H+ [cytosol] + ADP [cytosol] + Phosphate [cytosol] + Putrescine [cytosol]
   Genes: gnl_Prokka_MAG1_2_671776_672816

3. Archaeal biomass reaction (bio1)
   24.3315 H2O + 30.2005 ATP + 0.00206377 NAD + 0.36112 L-Glutamate + 9.38079e-05 NADH + 0.36112 L-Glutamine + 0.000938079 AMP + 9.38079e-05 NADP + 0.000375231 NADPH + 4.69039e-05 CoA + 0.15872 UTP + 0.157033 L-Methionine + 9.38079e-05 Acetyl-CoA + 0.370191 L-Alanine + 0.236855 GTP + 0.205221 L-Aspartate + 0.566341 Glycine + 4.69039e-05 Succinyl-CoA + 0.447857 L-Lysine + 0.205221 L-Asparagine + 0.26758 L-Arginine + 0.146995 CTP + 0.299894 L-Serine + 0.0753987 L-Tryptophan + 0.24377 L-Phenylalanine + 0.153632 L-Tyrosine + 0.0788002 L-Cysteine + 9.38079e-05 Tetrahydrofolate + 0.480738 L-Leucine + 0.039251 dATP + 0.0245777 Putrescine + 0.113382 L-Histidine + 0.425748 L-Valine + 0.25851 L-Threonine + 0.0254954 dGTP + 0.039251 TTP + 0.374159 L-Isoleucine + 0.0254954 dCTP + 0.000750463 Coenzyme F420 + 0.000469039 HTP + 0.222795 L-Proline + 0.00120667 Glycogen + 0.00244823 2,3-O-phytanyl-sn-glycero-1-phospho-myo-inositol + 0.0193244 CoM + 0.00187616 Factor F430 + 0.00440897 Homospermidine + 2.3452e-05 coenzyme F390 (adenosine) + 2.3452e-05 coenzyme F390 (guanosine) + 0.0221387 tetrahydrosarcinapterin + 0.00440897 Coalpha-[alpha-(5-hydroxybenzimidazolyl)]-Cobeta-adenosylcobamide + 0.00244823 2-O-(3’-hydroxy)phytanyl-3-O-phytanyl-sn-glycero-l-phosphoethanolamine + 0.0091582 2-O-(3’-hydroxy)phytanyl-3-O-phytanyl-sn-glycerol-1-phospho-3’’-sn-glycerol + 0.0122412 2-O-(3'-hydroxyl)phytanyl-3-O-phytanyl-sn-glycero-1-phospho-myo-inositol + 0.0104277 2-O-(3’-hydroxy)phytanyl-3-O-phytanyl-sn-glycero-l-phosphoserine + 0.000634726 2,3-O-phytanyl-sn-glycero-1-phosphoethanolamine + 0.000634726 2,3-di-O-phytanyl-sn-glycerol-1-phospho-3’-sn-glycerol + 0.00117878 2,3-O-phytanyl-sn-glycero-1-phosphoserine + 0.0146894 glucosaminyl archaetidyl-myo-inositol -> 30 H+ + 29.9981 ADP + 30 Phosphate + 0.868838 PPi + Biomass  (cytosol)

4. Putrescine:putrescine 4-aminobutyltransferase (ammonia-forming) (rxn00015_c0), EC 2.5.1.44
   2 Putrescine <-> NH3 + Homospermidine  (cytosol)

5. ATP phosphohydrolase (polar-amino-acid-importing) (rxn05164_c0), EC 3.6.3.21
   H2O [cytosol] + ATP [cytosol] + L-Histidine [extracellular space] -> H+ [cytosol] + ADP [cytosol] + Phosphate [cytosol] + L-Histidine [cytosol]
   Genes: gnl_Prokka_MAG1_2_343070_344260

6. nonpolar-amino-acid-transporting ATPase (rxn05165_c0), EC 3.6.3.22
   H2O [cytosol] + ATP [cytosol] + L-Proline [extracellular space] -> H+ [cytosol] + ADP [cytosol] + Phosphate [cytosol] + L-Proline [cytosol]
   Genes: gnl_Prokka_MAG1_2_343070_344260

7. proline oxidase (rxn13741_c0), EC 1.5.1.2
   L-Proline + Ubiquinone-8 -> H+ + 1-Pyrroline-5-carboxylate + Ubiquinol-8  (cytosol)

8. nitrate-transporting ATPase (rxn05171_c0), EC 3.6.3.26, 7.3.2.e
   H2O [cytosol] + ATP [cytosol] + Nitrate [extracellular space] -> H+ [cytosol] + ADP [cytosol] + Phosphate [cytosol] + Nitrate [cytosol]
   Genes: gnl_Prokka_MAG1_2_2037663_2039717 or gnl_Prokka_MAG1_2_593514_594242

9. ATP phosphohydrolase (taurine-importing) (rxn05172_c0), EC 3.6.3.36, 3.A.1.17.-
   H2O [cytosol] + ATP [cytosol] + Taurine [extracellular space] -> H+ [cytosol] + ADP [cytosol] + Phosphate [cytosol] + Taurine [cytosol]
   Genes: gnl_Prokka_MAG1_2_593490_594248

10. L-arabinose transport via ABC system (rxn05173_c0)
   H2O [cytosol] + ATP [cytosol] + L-Arabinose [extracellular space] -> H+ [cytosol] + ADP [cytosol] + Phosphate [cytosol] + L-Arabinose [cytosol]
   Genes: gnl_Prokka_MAG1_2_671812_672840

11. spermidine transport via ABC system (rxn05175_c0), EC 3.6.3.31
   H2O [cytosol] + ATP [cytosol] + Spermidine [extracellular space] -> H+ [cytosol] + ADP [cytosol] + Phosphate [cytosol] + Spermidine [cytosol]
   Genes: gnl_Prokka_MAG1_2_671776_672816

12. thiamine transport via ABC system (rxn05177_c0), EC 7.6.2.p
   H2O [cytosol] + ATP [cytosol] + Thiamin [extracellular space] -> H+ [cytosol] + ADP [cytosol] + Phosphate [cytosol] + Thiamin [cytosol]
   Genes: gnl_Prokka_MAG1_2_978392_979765

13. Carnitine-ABC transport (rxn05180_c0)
   H2O [cytosol] + ATP [cytosol] + Carnitine [extracellular space] -> H+ [cytosol] + ADP [cytosol] + Phosphate [cytosol] + Carnitine [cytosol]
   Genes: gnl_Prokka_MAG1_2_1581786_1583243

14. L-carnitine outward transport (H+ antiport) (rxn08262_c0)
   Carnitine [extracellular space] <-> Carnitine [cytosol]
   Genes: gnl_Prokka_MAG1_2_1581786_1583243

15. transport of l-carnitine [extraorganism-cytosol](secondary symport) (rxn12364_c0)
   H+ [extracellular space] + Carnitine [periplasm] <-> H+ [cytosol] + Carnitine [cytosol]
   Genes: gnl_Prokka_MAG1_2_1581786_1583243

16. Glycine betaine transport via ABC system (rxn05181_c0), EC 3.A.1.12.-
   H2O [cytosol] + ATP [cytosol] + BET [extracellular space] -> H+ [cytosol] + ADP [cytosol] + Phosphate [cytosol] + BET [cytosol]
   Genes: gnl_Prokka_MAG1_2_343070_344260 or gnl_Prokka_MAG1_2_345329_346093

17. Crotono-betaine ABC transport (rxn05192_c0)
   H2O [cytosol] + ATP [cytosol] + crotonobetaine [extracellular space] -> H+ [cytosol] + ADP [cytosol] + Phosphate [cytosol] + crotonobetaine [cytosol]
   Genes: gnl_Prokka_MAG1_2_1581786_1583243

18. cronobetaine outward transport (H+ antiport) (rxn08270_c0)
   crotonobetaine [extracellular space] <-> crotonobetaine [cytosol]
   Genes: gnl_Prokka_MAG1_2_1581786_1583243

19. iron (II) transport via ABC system (rxn05555_c0)
   H2O [cytosol] + ATP [cytosol] + Fe2+ [extracellular space] -> H+ [cytosol] + ADP [cytosol] + Phosphate [cytosol] + Fe2+ [cytosol]
   Genes: gnl_Prokka_MAG1_2_1651573_1653978 or gnl_Prokka_MAG1_2_1016564_1014132 or gnl_Prokka_MAG1_2_1081804_1080737 or gnl_Prokka_MAG1_2_2340872_2339139 or gnl_Prokka_MAG1_2_692695_694221

20. potassium irreversible transport via proton symporter (rxn05595_c0), EC 2.A.37.-.-
   H+ [cytosol] + K+ [extracellular space] <-> H+ [extracellular space] + K+ [cytosol]
   Genes: gnl_Prokka_MAG1_2_1918910_1917447

21. Na(+)-transporting ATPase (rxn05622_c0), EC 3.6.3.7, 7.2.2.1, 7.2.2.3
   H2O [cytosol] + ATP [cytosol] + Na+ [cytosol] -> H+ [cytosol] + ADP [cytosol] + Phosphate [cytosol] + Na+ [extracellular space]
   Genes: gnl_Prokka_MAG1_2_1491293_1489278 or gnl_Prokka_MAG1_2_651188_649491 or gnl_Prokka_MAG1_2_510315_508606 or gnl_Prokka_MAG1_2_427861_430488 or gnl_Prokka_MAG1_2_999725_998691

22. diphosphate transport in via ABC system (rxn05635_c0)
   H2O [cytosol] + ATP [cytosol] + PPi [extracellular space] -> H+ [cytosol] + ADP [cytosol] + Phosphate [cytosol] + PPi [cytosol]
   Genes: gnl_Prokka_MAG1_2_1491293_1489278

23. L-rhamnose transport via proton symport (rxn05646_c0)
   H+ [extracellular space] + L-Rhamnose [extracellular space] <-> H+ [cytosol] + L-Rhamnose [cytosol]
   Genes: gnl_Prokka_MAG1_2_2384215_2384967

24. L-fucose transport via proton symport (rxn05691_c0)
   H+ [extracellular space] + L-Fucose [extracellular space] <-> H+ [cytosol] + L-Fucose [cytosol]
   Genes: gnl_Prokka_MAG1_2_671776_672816

25. L-alanine transport via ABC system (periplasm) (rxn08097_c0), EC 3.6.3.22
   H2O [cytosol] + ATP [cytosol] + L-Alanine [extracellular space] -> H+ [cytosol] + ADP [cytosol] + Phosphate [cytosol] + L-Alanine [cytosol]
   Genes: gnl_Prokka_MAG1_2_343070_344260 or gnl_Prokka_MAG1_2_2383296_2384186

26. L-alanine transport in via proton symport (rxn05496_c0)
   L-Alanine [extracellular space] <-> L-Alanine [cytosol]

27. Mercury (Hg+2) ABC transporter (periplasm) (rxn08715_c0)
   H2O [cytosol] + ATP [cytosol] + Hg2+ [cytosol] -> H+ [cytosol] + ADP [cytosol] + Phosphate [cytosol] + Hg2+ [extracellular space]
   Genes: gnl_Prokka_MAG1_2_1883569_1881764

28. K(+)-importing ATPase (rxn08762_c0), EC 3.6.3.10, 3.6.3.12, 7.2.2.d
   H2O [cytosol] + ATP [cytosol] + K+ [extracellular space] -> H+ [cytosol] + ADP [cytosol] + Phosphate [cytosol] + K+ [cytosol]
   Genes: gnl_Prokka_MAG1_2_502931_500934 or gnl_Prokka_MAG1_2_427861_430488

29. maltotetraose transport via ABC system (periplasm) (rxn08877_c0), EC 3.6.3.18, 7.5.2.1
   H2O [cytosol] + ATP [cytosol] + Maltotetraose [extracellular space] -> H+ [cytosol] + ADP [cytosol] + Phosphate [cytosol] + Maltotetraose [cytosol]

30. Mg2+-importing ATPase (rxn08924_c0), EC 3.6.3.2, 7.2.2.m
   H2O [cytosol] + ATP [cytosol] + Mg [extracellular space] -> H+ [cytosol] + ADP [cytosol] + Phosphate [cytosol] + Mg [cytosol]
   Genes: gnl_Prokka_MAG1_2_427864_430491

31. maltose transport in via proton symport (rxn09673_c0)
   Maltose [extracellular space] <-> Maltose [cytosol]
   Genes: gnl_Prokka_MAG1_2_671812_672840

32. Succinate transport via ABC system (rxn10138_c0)
   H2O [cytosol] + ATP [cytosol] + Succinate [extracellular space] -> H+ [cytosol] + ADP [cytosol] + Phosphate [cytosol] + Succinate [cytosol]
   Genes: gnl_Prokka_MAG1_2_692698_694239

33. Lead (Pb+2) ABC transporter (rxn10344_c0)
   H2O [cytosol] + ATP [cytosol] + Pb [cytosol] -> H+ [cytosol] + ADP [cytosol] + Phosphate [cytosol] + Pb [extracellular space]
   Genes: gnl_Prokka_MAG1_2_1651573_1653978 or gnl_Prokka_MAG1_2_1883569_1881764

34. H+/K+ gastric/non-gastric P-ATPase and ABC ATPase (rxn10558_c0)
   H2O [cytosol] + ATP [cytosol] + K+ [extracellular space] -> ADP [cytosol] + Phosphate [cytosol] + H+ [extracellular space] + K+ [cytosol]
   Genes: gnl_Prokka_MAG1_2_502931_500934 or gnl_Prokka_MAG1_2_427861_430488

35. Na+/K+-exchanging ATPase (rxn10578_c0)
   H2O [cytosol] + ATP [cytosol] + K+ [extracellular space] + Na+ [cytosol] -> H+ [cytosol] + ADP [cytosol] + Phosphate [cytosol] + K+ [cytosol] + Na+ [extracellular space]
   Genes: gnl_Prokka_MAG1_2_502931_500934 or gnl_Prokka_MAG1_2_427861_430488

36. potassium sodium antiporter (rxn10820_c0)
   K+ [cytosol] + Na+ [extracellular space] <-> K+ [extracellular space] + Na+ [cytosol]
   Genes: gnl_Prokka_MAG1_2_1918910_1917447

37. L-arabinose transport via ABC system (rxn10822_c0)
   H2O [cytosol] + ATP [cytosol] + D-Arabinose [extracellular space] -> H+ [cytosol] + ADP [cytosol] + Phosphate [cytosol] + D-Arabinose [cytosol]
   Genes: gnl_Prokka_MAG1_2_671812_672840

38. CoA transporter (rxn10832_c0)
   CoA [extracellular space] <-> CoA [cytosol]
   Genes: gnl_Prokka_MAG1_2_1696053_1694455

39. ATP phosphohydrolase (polar-amino-acid-importing) (rxn10862_c0), EC 3.6.3.21
   H2O [cytosol] + ATP [cytosol] + Glycine [extracellular space] -> H+ [cytosol] + ADP [cytosol] + Phosphate [cytosol] + Glycine [cytosol]
   Genes: gnl_Prokka_MAG1_2_343070_344260 or gnl_Prokka_MAG1_2_345329_346093

40. threonine aldolase (rxn19870_c0), EC 2.1.2.1
   L-Serine + Tetrahydrofolate <-> H2O + Glycine + 5-10-Methylenetetrahydrofolate  (cytosol)

41. glycine synthase (rxn00908_c0), EC 1.8.1.4, 1.6.4.3
   NAD + Glycine + Tetrahydrofolate -> CO2 + NH3 + NADH + 5-10-Methylenetetrahydrofolate  (cytosol)

42. TMDSf (rxn11007_c0), EC 2.1.1.45
   5-10-Methylenetetrahydrofolate + dUMP + FMNH2 <-> H+ + FMN + Tetrahydrofolate + dTMP  (cytosol)

43. 5,6,7,8-Tetrahydrofolate:NAD+ oxidoreductase (rxn00684_c0), EC 1.5.1.3, 1.5.1.4
   NAD + Tetrahydrofolate <-> H+ + NADH + Dihydrofolate  (cytosol)

44. glycine transport in via sodium symport (periplasm) (rxn08661_c0)
   Na+ [extracellular space] + Glycine [extracellular space] <-> Glycine [cytosol] + Na+ [cytosol]

45. rxn11140 (rxn11140_c0)
   H2O [cytosol] + ATP [cytosol] + Maltodextrin [extracellular space] -> H+ [cytosol] + ADP [cytosol] + Phosphate [cytosol] + Maltodextrin [cytosol]
   Genes: gnl_Prokka_MAG1_2_671776_672816

46. phosphate ABC transporter permease protein (rxn11268_c0)
   3 H+ [cytosol] + PPi [cytosol] -> 3 H+ [extracellular space] + PPi [extracellular space]
   Genes: gnl_Prokka_MAG1_2_1491293_1489278

47. transport of fumarate [extraorganism-cytosol](secondary symport) (rxn12423_c0)
   H+ [extracellular space] + Fumarate [periplasm] <-> H+ [cytosol] + Fumarate [cytosol]
   Genes: gnl_Prokka_MAG1_2_692695_694221

48. Transport of dicarboxylates, extracellular (rxn05561_c0), EC 2.A.56.-.-
   2 H+ [extracellular space] + Fumarate [extracellular space] <-> 2 H+ [cytosol] + Fumarate [cytosol]
   Genes: gnl_Prokka_MAG1_2_692695_694221

49. FUMt3 (rxn10901_c0)
   Fumarate [cytosol] + H+ [cytosol] -> H+ [extracellular space] + Fumarate [extracellular space]
   Genes: gnl_Prokka_MAG1_2_692695_694221

50. NADH-Ubiquinone Oxidoreductase (Na+ translocating) (rxn13753_c0)
   H+ [cytosol] + NADH [cytosol] + 2 Na+ [cytosol] + Ubiquinone-8 [cytosol] -> NAD [cytosol] + 2 Na+ [extracellular space] + Ubiquinol-8 [cytosol]
   Genes: gnl_Prokka_MAG1_2_1918904_1917519 or gnl_Prokka_MAG1_2_700949_699510

51. D-mannose transport via ABC system (rxn13849_c0)
   H2O [cytosol] + ATP [cytosol] + D-Mannose [extracellular space] -> H+ [cytosol] + ADP [cytosol] + Phosphate [cytosol] + D-Mannose [cytosol]
   Genes: gnl_Prokka_MAG1_2_2384218_2384988

52. ATP:D-mannose 6-phosphotransferase (rxn00975_c0), EC 2.7.1.7
   ATP + D-Mannose -> H+ + ADP + D-mannose-6-phosphate  (cytosol)

53. D-mannitol transport via ABC system (rxn13853_c0)
   H2O [cytosol] + ATP [cytosol] + D-Mannitol [extracellular space] -> H+ [cytosol] + ADP [cytosol] + Phosphate [cytosol] + D-Mannitol [cytosol]
   Genes: gnl_Prokka_MAG1_2_671776_672816

54. folate ABC transporter (rxn90019_c0)
   H2O [cytosol] + ATP [cytosol] + Folate [extracellular space] -> H+ [cytosol] + ADP [cytosol] + Phosphate [cytosol] + Folate [cytosol]
   Genes: gnl_Prokka_MAG1_2_147145_146429

55. H2Ot5 (rxn05319_c0)
   H2O [extracellular space] <-> H2O [cytosol]

56. Ammonia transport via diffusion (rxn05466_c0)
   NH3 [extracellular space] <-> NH3 [cytosol]

57. CO2 transporter via diffusion (rxn05467_c0)
   CO2 [extracellular space] <-> CO2 [cytosol]

58. O2 transport via diffusion (rxn05468_c0)
   O2 [extracellular space] <-> O2 [cytosol]

59. 5-Methylthio-D-ribose transport in/out via proton symport (rxn05481_c0)
   H+ [extracellular space] + 5-Methylthio-D-ribose [extracellular space] <-> H+ [cytosol] + 5-Methylthio-D-ribose [cytosol]

60. acetate reversible transport via proton symport (rxn05488_c0), EC 2.A.1.13.-
   H+ [extracellular space] + Acetate [extracellular space] <-> H+ [cytosol] + Acetate [cytosol]

61. propionate transp or t in via proton symp or t (rxn05634_c0), EC 2.A.20.-.-
   H+ [extracellular space] + Propionate [extracellular space] <-> H+ [cytosol] + Propionate [cytosol]

62. Urea transport via facilitate diffusion (rxn05667_c0)
   Urea [extracellular space] <-> Urea [cytosol]

63. (R)-Propane-1,2-diol transport via diffusion (extracellular to periplasm) (rxn07919_c0)
   (R)-1,2-Propanediol [cytosol] <-> (R)-1,2-Propanediol [extracellular space]

64. (S)-Propane-1,2-diol transport via diffusion (extracellular to periplasm) (rxn07921_c0)
   1,2-Propanediol [cytosol] <-> 1,2-Propanediol [extracellular space]

65. Cyanide transport via diffusion (extracellular to periplasm) (rxn08276_c0)
   HCN [cytosol] <-> HCN [extracellular space]

66. Dimethyl sulfoxide transport via diffusion (extracellular to periplasm) (rxn08358_c0)
   DMSO [cytosol] <-> DMSO [extracellular space]

67. Dimethyl sulfide transport via diffusion (extracellular to periplasm) (rxn08359_c0)
   Methyl sulfide [cytosol] <-> Methyl sulfide [extracellular space]

68. ethanol transport via diffusion (extracellular to periplasm) (rxn08428_c0)
   Ethanol [cytosol] <-> Ethanol [extracellular space]

69. Glyceraldehyde transport via diffusion (extracellular to periplasm) (rxn08635_c0)
   D-Glyceraldehyde [cytosol] <-> D-Glyceraldehyde [extracellular space]

70. hydrogen peroxide transport via diffusion (external) (rxn08685_c0)
   H2O2 [cytosol] <-> H2O2 [extracellular space]

71. hydrogen transport via diffusion (extracellular to periplasm) (rxn08691_c0)
   H2 [cytosol] <-> H2 [extracellular space]

72. Indole transport via diffusion (extracellular to periplasm) (rxn08751_c0)
   indol [cytosol] <-> indol [extracellular space]

73. molybdate transport via diffusion (extracellular to periplasm) (rxn08956_c0)
   Molybdate [cytosol] <-> Molybdate [extracellular space]

74. nitrious oxide transport via diffusion (extracellular to periplasm) (rxn08966_c0)
   Nitrous oxide [cytosol] <-> Nitrous oxide [extracellular space]

75. nitric oxide transport via diffusion (extracellular to periplasm) (rxn09008_c0)
   NO [cytosol] <-> NO [extracellular space]

76. propanal transport via diffusion (extracellular to periplasm) (rxn09169_c0)
   Propanal [cytosol] <-> Propanal [extracellular space]

77. Trimethylamine N-oxide transport via diffusion (extracellular to periplasm) (rxn09317_c0)
   (CH3)3NO [cytosol] <-> (CH3)3NO [extracellular space]

78. Methanethiol Transport (rxn10470_c0)
   MTTL [extracellular space] <-> MTTL [cytosol]

79. Methane Transport (rxn10471_c0)
   Methane [extracellular space] <-> Methane [cytosol]

80. CO transporter via diffusion (rxn10480_c0)
   H+ [extracellular space] + CO [cytosol] <-> H+ [cytosol] + CO [extracellular space]

81. Methanol diffusion (rxn10570_c0)
   Methanol [extracellular space] <-> Methanol [cytosol]

82. Nitrogen exchange, diffusion (rxn10577_c0)
   N2 [extracellular space] <-> N2 [cytosol]

83. Ex16 (rxn31154_c0)
   hn [extracellular space] <-> hn [cytosol]

84. TrnRxn_cpd03662 (rxn39175_c0)
   n-Butanol [cytosol] <-> n-Butanol [extracellular space]

85. Acetone diffusion (rxn90022_c0)
   Acetone [cytosol] <-> Acetone [extracellular space]

86. rxn90023_c0
   1,3-Propanediol [cytosol] <-> 1,3-Propanediol [extracellular space]

87. carbonate hydro-lyase (carbon-dioxide-forming) (rxn00102_c0), EC 4.2.1.1
   H+ + H2CO3 <-> CO2 + H2O  (cytosol)

88. GTP 7,8-8,9-dihydrolase (rxn00299_c0), EC 3.5.4.16
   H2O + GTP -> 2 H+ + Formate + 7,8-Dihydroneopterin 3'-triphosphate  (cytosol)

89. formate transport in via proton symport (rxn05559_c0)
   Formate [extracellular space] + H+ [extracellular space] <-> H+ [cytosol] + Formate [cytosol]
   Genes: gnl_Prokka_MAG1_2_1778692_1779549

90. formate transport out via proton antiport (rxn10860_c0)
   Formate [cytosol] + H+ [cytosol] -> H+ [extracellular space] + Formate [extracellular space]
   Genes: gnl_Prokka_MAG1_2_1778692_1779549

91. oxalate formate antiporter (rxn27362_c0)
   Formate [cytosol] + H+ [extracellular space] + Oxalate [extracellular space] <-> H+ [cytosol] + Formate [extracellular space] + Oxalate [cytosol]
   Genes: gnl_Prokka_MAG1_2_1778692_1779549

92. formate transport via proton symport (uptake only, periplasm) (rxn08524_c0)
   Formate [extracellular space] + H+ [extracellular space] <-> H+ [cytosol] + Formate [cytosol]

93. Anaerobic Cytosine desoxribonucleotide-triphosphate reductase (rxn90014_c0), EC 1.1.98.6
   H+ + Formate + CTP -> CO2 + H2O + dCTP  (cytosol)

94. Anaerobic Guanine desoxribonucleotide-triphosphate reductase (rxn90015_c0), EC 1.1.98.6
   H+ + Formate + GTP -> CO2 + H2O + dGTP  (cytosol)

95. rxn01691 (rxn01691_c0), EC 1.14.14.1
   H2O + NADP + Formate + Estrone -> NADPH + O2 + 19-Oxoandrostendione  (cytosol)

96. Glycolate:NADP+ oxidoreductase (rxn00324_c0), EC 1.1.1.26
   NADP + Glycolate <-> Glyoxalate + H+ + NADPH  (cytosol)

97. Glyoxylate:NADP+ oxidoreductase (CoA-oxalylating) (rxn00326_c0), EC 1.2.1.17
   Glyoxalate + NADP + CoA <-> NADPH + Oxalyl-CoA  (cytosol)

98. IMP 1,2-hydrolase (decyclizing) (rxn00832_c0), EC 2.1.2.3, 3.5.4.10
   H2O + IMP <-> FAICAR  (cytosol)

99. 1D-myo-Inositol 1-phosphate phosphohydrolase (rxn00881_c0), EC 3.1.3.25
   H2O + Inositol 1-phosphate -> Phosphate + L-Inositol  (cytosol)

100. CDP-digeranyl-sn-glycero-myo-inositol 3-phosphatidyltransferase (rxn10460_c0), EC 2.7.8.39
   L-Inositol + CDP-2,3-digeranylgeranyl-sn-glycerol -> H+ + CMP + 2,3-di-O-geranyl-sn-glycero-1-phospho-myo-inositol  (cytosol)

101. CDP-digeranyl-sn-glycero-myo-inositol 3-phosphatidyltransferase (3' hydroxy) (rxn10461_c0)
   L-Inositol + CDP-2-O-(3’-hydroxy)geranyl-3-O-geranyl-sn-glycerol -> H+ + CMP + 2-O-(3'hydroxy)geranyl-3-O-geranyl-sn-glycero-1-phospho-myo-inositol  (cytosol)

102. hydroxyarchaetidylinositol hydrogenase (rxn10555_c0)
   7 H+ + 7 NADPH + 2-O-(3'hydroxy)geranyl-3-O-geranyl-sn-glycero-1-phospho-myo-inositol <-> 7 NADP + 2-O-(3'-hydroxyl)phytanyl-3-O-phytanyl-sn-glycero-1-phospho-myo-inositol  (cytosol)

103. chorismate pyruvate-lyase (4-hydroxybenzoate-forming) (rxn00966_c0), EC 4.1.3.40
   Chorismate -> Pyruvate + 4-Hydroxybenzoate  (cytosol)

104. pyruvate:pyruvate acetaldehydetransferase (decarboxylating) (rxn00003_c0), EC 2.2.1.6, 4.1.3.18
   H+ + 2 Pyruvate -> CO2 + ALCTT  (cytosol)

105. Acetolactate synthase (rxn33164_c0), EC 2.2.1.6, 4.1.3.18
   H+ + 2 Pyruvate -> CO2 + ALCTT  (cytosol)

106. pyruvate reversible transport via proton symport (rxn05469_c0)
   H+ [extracellular space] + Pyruvate [extracellular space] <-> H+ [cytosol] + Pyruvate [cytosol]

107. ATP:pyruvate,phosphate phosphotransferase (rxn00151_c0), EC 2.7.9.1
   Pyruvate + ATP + Phosphate -> 2 H+ + AMP + PPi + Phosphoenolpyruvate  (cytosol)

108. Phosphoenolpyruvate:D-erythrose-4-phosphate C-(1-carboxyvinyl)transferase (phosphate hydrolysing, 2-carboxy-2-oxoethyl-forming) (rxn01332_c0), EC 2.5.1.54, 4.1.2.15
   H2O + Phosphoenolpyruvate + D-Erythrose4-phosphate -> Phosphate + DAHP  (cytosol)

109. 2-Dehydro-3-deoxy-D-arabino-heptonate 7-phosphate phosphate-lyase (cyclyzing) (rxn02212_c0), EC 4.2.3.4
   DAHP -> Phosphate + 5-Dehydroquinate  (cytosol)

110. D-Alanine:2-oxoglutarate aminotransferase (rxn00849_c0), EC 2.6.1.21, 2.6.1.10
   2-Oxoglutarate + D-Alanine <-> Pyruvate + D-Glutamate  (cytosol)

111. gamma-Amino-gamma-cyanobutanoate aminohydrolase (rxn15274_c0), EC 3.5.5.1
   H+ + 2 H2O + 4-Amino-4-cyanobutanoic acid <-> NH3 + D-Glutamate  (cytosol)

112. D-Ribulose-5-phosphate 3-epimerase (rxn01116_c0), EC 5.1.3.1
   D-Ribulose5-phosphate <-> D-Xylulose5-phosphate  (cytosol)

113. beta-D-Fructose 6-phosphate:D-glyceraldehyde-3-phosphate glycolaldehyde transferase (rxn15271_c0), EC 2.2.1.1
   Glyceraldehyde3-phosphate + 6-O-phosphonato-beta-D-fructofuranose <-> D-Erythrose4-phosphate + D-Xylulose5-phosphate  (cytosol)

114. ATP:deoxyadenosine 5'-phosphotransferase (rxn01508_c0), EC 2.7.1.76
   ATP + Deoxyadenosine -> H+ + ADP + dAMP  (cytosol)

115. ATP:(R)-mevalonate 5-phosphotransferase (rxn01607_c0), EC 2.7.1.36
   ATP + Mevalonic acid -> H+ + ADP + 5-phosphomevalonate  (cytosol)

116. ATP:(R)-5-phosphomevalonate phosphotransferase (rxn02322_c0), EC 2.7.4.2
   H+ + ATP + 5-phosphomevalonate <-> ADP + 5-diphosphomevalonate  (cytosol)

117. diphosphomevalonate decarboxylase 2 (rxn10503_c0)
   5-diphosphomevalonate -> CO2 + methyl-3-hydroxyl diphosphate  (cytosol)

118. dimethylallyltranstransferase (3-hydroxy) (rxn10498_c0)
   Isopentenyldiphosphate + methyl-3-hydroxyl diphosphate -> H+ + PPi + 3-hydroxy-geranyl diphsophate  (cytosol)

119. geranyltranstransferase (3-hydroxy) (rxn10538_c0)
   Isopentenyldiphosphate + 3-hydroxy-geranyl diphsophate -> H+ + PPi + 3-hydroxy-farnesyl diphosphate  (cytosol)

120. farnesyltranstransferase (3-hyroxy) (rxn10523_c0)
   Isopentenyldiphosphate + 3-hydroxy-farnesyl diphosphate -> H+ + PPi + 3-hydroxy-geranylgeranyl diphosphate  (cytosol)

121. phosphomevalonate dehydratase (rxn90109_c0)
   5-phosphomevalonate -> H2O + trans-anhydromevalonate 5-phosphate-c0  (cytosol)

122. ATP:shikimate 3-phosphotransferase (rxn01739_c0), EC 2.7.1.71
   ATP + Shikimate -> H+ + ADP + 3-phosphoshikimate  (cytosol)

123. (R)-Pantoate:NADP+ 2-oxidoreductase (rxn01790_c0), EC 1.1.1.169
   NADP + Pantoate <-> H+ + NADPH + 2-Dehydropantoate  (cytosol)

124. 2-amino-4-hydroxy-6-(D-erythro-1,2,3-trihydroxypropyl)-7,8-dihydropteridine glycolaldehyde-lyase (rxn02504_c0), EC 4.1.2.25
   Dihydroneopterin -> Glycolaldehyde + 6-hydroxymethyl dihydropterin  (cytosol)

125. 2-amino-4-hydroxy-6-hydroxymethyl-7,8-dihydropteridine:4-aminobenzoate 2-amino-4-hydroxydihydropteridine-6-methenyltransferase (rxn02200_c0), EC 2.5.1.15
   ABEE + 6-hydroxymethyl dihydropterin -> H2O + Dihydropteroate  (cytosol)

126. 7,8-dihydropteroate:L-glutamate ligase (ADP-forming) (rxn01603_c0), EC 6.3.2.12, 6.3.2.17
   ATP + L-Glutamate + Dihydropteroate -> H+ + ADP + Phosphate + Dihydrofolate  (cytosol)

127. 6-hydroxymethyl-7,8-dihydropterin 7,9-dimethyltransferase (rxn44185_c0)
   H+ + NADH + 2 S-Adenosyl-L-methionine + 2 5,10-Methylenetetrahydromethanopterin + 2 Reducedferredoxin + 6-hydroxymethyl dihydropterin -> NAD + 2 L-Methionine + 2 Oxidizedferredoxin + 2 5'-Deoxyadenosine + 2 7,8-Dihydromethanopterin + 2-amino-6-[1-hydroxyethyl]-7-methyl-7,8-dihydropterin  (cytosol)

128. 5-deoxyadenosine phosphorylase (rxn39250_c0), EC 2.4.2.28
   Phosphate + 5'-Deoxyadenosine -> Adenine + 5-Deoxyribose-1-phosphate  (cytosol)

129. S-methyl-5-thioribose-1-phosphate isomerase (rxn39251_c0), EC 5.3.1.23
   5-Deoxyribose-1-phosphate <-> 5-deoxy-D-ribulose-1-phosphate-c0  (cytosol)

130. 5-deoxyribulose-1-phosphate aldolase (rxn39252_c0)
   5-deoxy-D-ribulose-1-phosphate-c0 <-> Acetaldehyde + Glycerone-phosphate  (cytosol)

131. acetaldehyde transport via diffusion (extracellular to periplasm) (rxn08032_c0)
   Acetaldehyde [cytosol] <-> Acetaldehyde [extracellular space]

132. precorrin-5 C1-methyltransferase (rxn04049_c0), EC 2.1.1.-
   H2O + S-Adenosyl-L-methionine + Cobalt-precorrin 5 <-> H+ + Acetaldehyde + S-Adenosyl-homocysteine + Cobalt-precorrin 6  (cytosol)

133. S-Adenosyl-L-homocysteine hydrolase (rxn00141_c0), EC 3.3.1.1
   H2O + S-Adenosyl-homocysteine <-> Adenosine + Homocysteine  (cytosol)

134. ADNt2r (rxn05318_c0)
   Adenosine [extracellular space] <-> Adenosine [cytosol]

135. aldehyde dehydrogenase, putative / antiquitin, putative (rxn31363_c0), EC 1.2.1.3, 1.1.1.70
   H2O + NADP + Acetaldehyde -> 2 H+ + NADPH + Acetate  (cytosol)

136. sn-Glycerol-3-phosphate:NAD+ 2-oxidoreductase (rxn00611_c0), EC 1.1.1.8, 1.1.1.94
   H+ + NADH + Glycerone-phosphate -> NAD + Glycerol-3-phosphate  (cytosol)

137. CDP-alcohol phosphatidyltransferase (glycerol 1-phosphate) (rxn10454_c0)
   Glycerol-3-phosphate + CDP-2,3-digeranylgeranyl-sn-glycerol -> H+ + CMP + 2,3-di-O-geranyl-sn-glycerol-1-phospho-3’-sn-glycerol phosphate  (cytosol)

138. digeranyl-sn-glycerol-1-phospho-3'-sn-glycerol phosphatase (rxn10487_c0)
   H2O + 2,3-di-O-geranyl-sn-glycerol-1-phospho-3’-sn-glycerol phosphate -> Phosphate + 2,3-di-O-geranyl-sn-glycerol-1-phospho-3’-sn-glycerol  (cytosol)

139. archaetidylglycerol hydrogenase (rxn10441_c0)
   8 H+ + 8 NADPH + 2,3-di-O-geranyl-sn-glycerol-1-phospho-3’-sn-glycerol <-> 8 NADP + 2,3-di-O-phytanyl-sn-glycerol-1-phospho-3’-sn-glycerol  (cytosol)

140. CDP-alcohol phosphatidyltransferase (glycerol 1-phosphate) (hydroxy) (rxn10455_c0)
   Glycerol-3-phosphate + CDP-2-O-(3’-hydroxy)geranyl-3-O-geranyl-sn-glycerol -> H+ + CMP + 2-O-(3'-hydroxy)geranyl-3-O-geranyl-sn-glycerol-1-phospho-3’-sn-glycerol phosphate  (cytosol)

141. digeranyl-sn-glycerol-1-phospho-3'-sn-glycerol phosphatase (hydroxy) (rxn10488_c0)
   H2O + 2-O-(3'-hydroxy)geranyl-3-O-geranyl-sn-glycerol-1-phospho-3’-sn-glycerol phosphate -> Phosphate + 2-O-(3'-hydroxy)geranyl-3-O-geranyl-sn-glycerol-1-phospho-3’-sn-glycerol  (cytosol)

142. hydroxyarchaetidylglycerol hydrogenase (rxn10554_c0)
   7 H+ + 7 NADPH + 2-O-(3'-hydroxy)geranyl-3-O-geranyl-sn-glycerol-1-phospho-3’-sn-glycerol <-> 7 NADP + 2-O-(3’-hydroxy)phytanyl-3-O-phytanyl-sn-glycerol-1-phospho-3’’-sn-glycerol  (cytosol)

143. quinolinate synthase (rxn20661_c0), EC 2.5.1.72
   Iminoaspartate + Glycerone-phosphate -> 2 H2O + Phosphate + Quinolinate  (cytosol)

144. fructose-bisphosphate aldolase, putative (rxn31335_c0), EC 4.1.2.13, 4.1.2.7
   Glycerone-phosphate + Glyceraldehyde3-phosphate <-> D-fructose-1,6-bisphosphate  (cytosol)

145. dihydromethanoterin reductase (rxn10540_c0)
   Reduced coenzyme F420 + 7,8-Dihydromethanopterin <-> H4MPT + Coenzyme F420  (cytosol)

146. coenzyme F390 synthetase (ATP) (rxn10466_c0)
   ATP + Coenzyme F420 -> H+ + PPi + coenzyme F390 (adenosine)  (cytosol)

147. coenzyme F390 synthetase (GTP) (rxn10467_c0)
   GTP + Coenzyme F420 -> H+ + PPi + coenzyme F390 (guanosine)  (cytosol)

148. tetrahydromethanopterin glutamate lyase (GTP) (rxn10544_c0)
   L-Glutamate + GTP + H4MPT -> H+ + Phosphate + GDP + tetrahydrosarcinapterin  (cytosol)

149. carbon-monoxide,water:ferredoxin oxidoreductase (rxn33372_c0), EC 1.2.7.4
   H2O + 2 Oxidizedferredoxin + CO <-> 3 H+ + CO2 + 2 Reducedferredoxin  (cytosol)

150. 2-amino-4-hydroxy-6-hydroxymethyldihydropteridine diphosphokinase (rxn45543_c0), EC 2.7.6.3
   ATP + 2-amino-6-[1-hydroxyethyl]-7-methyl-7,8-dihydropterin -> 2 H+ + AMP + [1-(2-amino-7-methyl-4-oxo-7,8-dihydro-3H-pteridin-6-yl)]ethyl diphosphate  (cytosol)